One subsystem of AGORA2 Streptococcus pneumoniae GA17328, a genome-scale metabolic model of Streptococcus pneumoniae GA17328, version 2.01: 6 reactions and 5 genes.

1. glutamate racemase, EC 5.1.1.3
   D-Glutamate ⇌ L-glutamate  (cytosol)
   Genes: 760790.3.1913.peg

2. L-Alanine Transaminase, EC 2.6.1.2
   2-Oxoglutarate + L-alanine ⇌ L-glutamate + Pyruvate  (cytosol)
   Genes: 760790.3.2027.peg

3. Glutamine Synthetase, EC 6.3.1.2
   ATP + L-glutamate + Ammonium → ADP + L-glutamine + H+ + phosphate  (cytosol)
   Genes: 760790.3.560_18.peg

4. L-Glutamate:NADP+ oxidoreductase (transaminating), EC 1.4.1.13
   2 L-glutamate + NADP+ ⇌ 2-Oxoglutarate + L-glutamine + H+ + NADPH  (cytosol)
   Genes: unknown gene and SPAR49_RS11065

5. glutamate dehydrogenase (NADP), EC 1.4.1.4
   L-glutamate + H2O + NADP+ ⇌ 2-Oxoglutarate + H+ + NADPH + Ammonium  (cytosol)
   Genes: 760790.3.1354_8.peg

6. 1-pyrroline-5-carboxylate dehydrogenase, EC 1.5.1.12
   1-Pyrroline-5-carboxylate + 2 H2O + NAD+ → L-glutamate + H+ + NADH  (cytosol)

Genes: 760790.3.2027.peg, 760790.3.560_18.peg, 760790.3.1354_8.peg, SPAR49_RS11065, 760790.3.1913.peg

Subsystem: Glutamate metabolism